434924.5 (emmamglass/Bacterial_Pathogens_GENRE_Database): Aminobenzoate degradation
Organism: Coxiella burnetii CbuK_Q154
3 reactions and 3 genes.
The model file names no subsystems; reactions are grouped by the subsystem or pathway that their identifiers have in BiGG, VMH, KEGG or MetaCyc, so a group may be only a fragment of its pathway.
The model names genes by KEGG entries, such as cbs:COXBURSA331_A0091. These are probably homologs, not this organism's own genes.

1. Benzoyl phosphate phosphohydrolase, EC 3.6.1.7
   Benzoyl phosphate + H2O -> Benzoate + Phosphate + H+  (cytosol)
   Genes: cbs:COXBURSA331_A0091

2. Acylamide aminohydrolase, EC 3.5.1.4
   Benzamide + H2O -> NH3 + Benzoate  (cytosol)
   Genes: lagg:B0E33_10030

3. vanillin:NAD oxidoreductase, EC 1.2.1.67
   Vanillin + H2O + NAD <-> Vanillate + NADH + 2 H+  (cytosol)
   Genes: pstg:E8M01_18255

Genes: cbs:COXBURSA331_A0091, lagg:B0E33_10030, pstg:E8M01_18255